A KEGG organism pathway
Organism: Aeromonas hydrophila AH10 (Prokaryotes > Bacteria > other Gammaproteobacteria > Aeromonas)
Genes are placed on KEGG's reference pathway by orthology. The organism may not use every step.

## Genes
* VU14_08095: 5-formyltetrahydrofolate cyclo-ligase [K01934; EC 6.3.3.2]
* VU14_04780: diacylglycerol kinase [K00287; EC 1.5.1.3]
* glyA (VU14_04990): serine hydroxymethyltransferase [K00600; EC 2.1.2.1]
* VU14_19090: thymidylate synthase [K00560; EC 2.1.1.45]
* VU14_20330: methionine synthase [K00548; EC 2.1.1.13]

Name of this pathway: Folate transport and metabolism - Aeromonas hydrophila AH10
KEGG pathway ahi04981
Class: Organismal Systems > Digestive system
